Lysine degradation - Acinetobacter sp. Ac-14
KEGG pathway acic00310
Organism: Acinetobacter sp. Ac-14 (Prokaryotes > Bacteria > other Gammaproteobacteria > Acinetobacter)
The steps and any description are KEGG's general ones. This genome's genes are matched to them by orthology.
Only part of this genome's gene assignments is listed here.
Class: Metabolism > Amino acid metabolism

[Reactions]
Crotonoyl-CoA => (S)-3-Hydroxybutanoyl-CoA. (S)-3-Hydroxybutanoyl-CoA <=> Crotonoyl-CoA + H2O (R03026, EC 4.2.1.17). Catalysed by enoyl-CoA hydratase: IOD65_00280, IOD65_14100; 3-hydroxyacyl-CoA dehydrogenase / enoyl-CoA hydratase / 3-hydroxybutyryl-CoA epimerase / enoyl-CoA isomerase: fadB (IOD65_18140).
(S)-3-Hydroxybutanoyl-CoA <=> Acetoacetyl-CoA. (S)-3-Hydroxybutanoyl-CoA + NAD+ <=> Acetoacetyl-CoA + NADH + H+ (R01975, EC 1.1.1.35). Catalysed by 3-hydroxyacyl-CoA dehydrogenase / enoyl-CoA hydratase / 3-hydroxybutyryl-CoA epimerase / enoyl-CoA isomerase: fadB.
Acetoacetyl-CoA => Acetyl-CoA. 2 Acetyl-CoA <=> CoA + Acetoacetyl-CoA (R00238, EC 2.3.1.9). Catalysed by acetyl-CoA C-acetyltransferase: IOD65_08260.
L-Lysine <=> D-Lysine (R00460, EC 5.1.1.10). Catalysed by amino-acid racemase: alr (IOD65_12275).
[Dihydrolipoyllysine-residue succinyltransferase] S-glutaryldihydrolipoyllysine => Glutaryl-CoA. Glutaryl-CoA + Enzyme N6-(dihydrolipoyl)lysine <=> CoA + [Dihydrolipoyllysine-residue succinyltransferase] S-glutaryldihydrolipoyllysine (R02571, EC 2.3.1.61). Catalysed by 2-oxoglutarate dehydrogenase E2 component (dihydrolipoamide succinyltransferase): odhB (IOD65_05020).
